Bacteroides sp. D1 (cgj-tang/MAMBO_MCMC_run): Cofactor and Prosthetic Group Biosynthesis
Organism: Bacteroides sp. D1
70 reactions and 69 genes.
The model file names no subsystems; reactions are grouped by the subsystem or pathway that their identifiers have in BiGG, VMH, KEGG or MetaCyc, so a group may be only a fragment of its pathway.

- apoprotein + CoA → acyl carrier protein + H+ + adenosine 3',5'-bismonophosphate(4-) in the cytosol. acyl-carrier protein synthase (EC 2.7.8.7), no gene assigned.
- L-alanine + H+ + Pimeloyl-ACP ⇌ 8-Amino-7-oxononanoate + acyl carrier protein + CO2 in the cytosol. 8-amino-7-oxononanoate synthase (pimeloyl-ACP) (EC 2.3.1.47), encoded by 556258.5.peg.2363 [g108] or 556258.5.peg.4103 [g109].
- 8-Amino-7-oxononanoate + S-Adenosyl-L-methionine ⇌ S-Adenosyl-4-methylthio-2-oxobutanoate + 7,8-Diaminononanoate in the cytosol. adenosylmethionine-8-amino-7-oxononanoate transaminase (EC 2.6.1.62), encoded by 0000000.0.peg.2364 [g98].
- ATP + CO2 + 7,8-Diaminononanoate → ADP + Dethiobiotin + 3 H+ + phosphate in the cytosol. dethiobiotin synthase (EC 6.3.3.3), encoded by 0000000.0.peg.2360 [g215].
- S-Adenosyl-L-methionine + Dethiobiotin + Sulfur → Biotin + 5-Deoxyadenosine + H+ + L-methionine in the cytosol. Biotin synthase (EC 2.8.1.6), encoded by 0000000.0.peg.2364 [g98].
- L-alanine + H+ + Pimeloyl-CoA ⇌ 8-Amino-7-oxononanoate + CO2 + CoA in the cytosol. 8-amino-7-oxononanoate synthase (EC 2.3.1.47), encoded by 0000000.0.peg.2363 [g106] or 0000000.0.peg.4103 [g107].
- chorismate + L-glutamine → 4-amino-4-deoxychorismate + L-glutamate(1-) in the cytosol. 4-amino-4-deoxychorismate synthase (EC 2.6.1.85), encoded by 0000000.0.peg.2897 [g50] or 0000000.0.peg.3738 [g51] or 0000000.0.peg.3738 [g51].
- 4-amino-4-deoxychorismate → 4-Aminobenzoate + H+ + pyruvate in the cytosol. 4-aminobenzoate synthase (EC 4.1.3.38), encoded by 0000000.0.peg.2898 [g49].
- 4-Aminobenzoate + 6-hydroxymethyl-dihydropterin pyrophosphate → Dihydropteroate + Diphosphate in the cytosol. dihydropteroate synthase (EC 2.5.1.15), encoded by 556258.5.peg.1968 [g236].
- ATP + Dihydropteroate + L-glutamate(1-) → ADP + 7,8-Dihydrofolate + H+ + phosphate in the cytosol. dihydrofolate synthase (EC 6.3.2.12), encoded by 0000000.0.peg.4560 [g227].
- 7,8-Dihydrofolate + H+ + NADPH ⇌ NADP+ + 5,6,7,8-Tetrahydrofolate in the cytosol. dihydrofolate reductase (EC 1.5.1.3), encoded by 0000000.0.peg.3243 [g226].
- Glyceraldehyde 3-phosphate + H+ + pyruvate → CO2 + 1-deoxy-D-xylulose 5-phosphate in the cytosol. 1-deoxy-D-xylulose 5-phosphate synthase (EC 4.1.3.37), encoded by 0000000.0.peg.2418 [g254] or 0000000.0.peg.3181 [g255].
- 1-deoxy-D-xylulose 5-phosphate + NAD+ + O-Phospho-4-hydroxy-L-threonine → CO2 + 2 H2O + H+ + NADH + Pyridoxine 5'-phosphate + phosphate in the cytosol. Pyridoxine 5-phosphate synthase (EC 2.6.99.2), encoded by 556258.5.peg.2982 [g564].
- NAD+ + Pyridoxine 5'-phosphate → H+ + NADH + Pyridoxal 5'-phosphate in the cytosol. pyridoxine 5-phosphate oxidase (anaerboic (EC 1.4.3.5), encoded by 556258.5.peg.2220 [g563].
- ATP + L-cysteine + 1-deoxy-D-xylulose 5-phosphate + L-tyrosine → 4-Hydroxy-benzyl alcohol + 4-Methyl-5-(2-phosphoethyl)-thiazole + L-alanine + AMP + CO2 + H2O + H+ + Diphosphate in the cytosol. thiazole phosphate synthesis, encoded by 0000000.0.peg.2788 [g697] and 0000000.0.peg.2789 [g698] and 0000000.0.peg.2791 [g699] and 0000000.0.peg.2793 [g700].
- 2-Methyl-4-amino-5-hydroxymethylpyrimidine diphosphate + 4-Methyl-5-(2-phosphoethyl)-thiazole + H+ → Diphosphate + Thiamin monophosphate in the cytosol. thiamine-phosphate diphosphorylase (EC 2.5.1.3), encoded by 0000000.0.peg.2787 [g705] or 0000000.0.peg.2792 [g706].
- ATP + Thiamin monophosphate → ADP + Thiamine diphosphate in the cytosol. thiamine-phosphate kinase (EC 2.7.4.16), encoded by 0000000.0.peg.3477 [g704].
- ATP + L-glutamate(1-) + tRNA (Glu) → AMP + L-Glutamyl-tRNA(Glu) + Diphosphate in the cytosol. Glutamyl-tRNA synthetase (EC 6.1.1.17), encoded by 0000000.0.peg.741 [g351].
- L-glutamate(1-) + 2-Oxo-3-hydroxy-4-phosphobutanoate ⇌ 2-Oxoglutarate + O-Phospho-4-hydroxy-L-threonine in the cytosol. O-Phospho-4-hydroxy-L-threonine:2-oxoglutarate aminotransferase (EC 2.6.1.52), encoded by 0000000.0.peg.1148 [g547].
- H2O + O-Phospho-4-hydroxy-L-threonine → 4-Hydroxy-L-threonine + phosphate in the cytosol. 4-Hydroxy-L-threonine synthase (EC 4.2.3.1), encoded by 0000000.0.peg.3958 [g15].
- 5-amino-1-(5-phospho-D-ribosyl)imidazole + H2O + NAD+ → 4-Amino-2-methyl-5-phosphomethylpyrimidine + 2 Formate + 3 H+ + NADH in the cytosol. 4-amino-2-methyl-5-phosphomethylpyrimidine synthetase, encoded by 556258.5.peg.2790 [g101].
- 4-Amino-2-methyl-5-phosphomethylpyrimidine + ATP → 2-Methyl-4-amino-5-hydroxymethylpyrimidine diphosphate + ADP in the cytosol. phosphomethylpyrimidine kinase (EC 2.7.4.7), encoded by 0000000.0.peg.4159 [g393].
- 5-Amino-6-(5-phosphoribosylamino)uracil + H+ + NADPH → 5-Amino-6-(5-phosphoribitylamino)uracil + NADP+ in the cytosol. 5-amino-6-(5-phosphoribosylamino)uracil reductase (EC 1.1.1.193), encoded by 0000000.0.peg.1065 [g110] or 0000000.0.peg.2164 [g111].
- 5-Amino-6-(5-phosphoribitylamino)uracil + H2O → 4-(1-D-Ribitylamino)-5-aminouracil + phosphate in the cytosol. pyrimidine phosphatase (EC 3.1.3.-), no gene assigned.
- 4-(1-D-Ribitylamino)-5-aminouracil + 3,4-dihydroxy-2-butanone 4-phosphate → 6,7-Dimethyl-8-(1-D-ribityl)lumazine + 2 H2O + phosphate in the cytosol. riboflavin synthase (EC 2.5.1.9), encoded by 0000000.0.peg.1752 [g640].
- 2 6,7-Dimethyl-8-(1-D-ribityl)lumazine → 4-(1-D-Ribitylamino)-5-aminouracil + Riboflavin in the cytosol. riboflavin synthase (EC 2.5.1.9), encoded by 0000000.0.peg.4576 [g641].
- ATP + Riboflavin → ADP + FMN + H+ in the cytosol. riboflavin kinase (EC 2.7.1.26), encoded by 0000000.0.peg.3428 [g288].
- ATP + FMN + H+ → FAD + Diphosphate in the cytosol. FMN adenylyltransferase (EC 2.7.7.2), encoded by 0000000.0.peg.3428 [g288].
- FMN + H+ + NADPH → Reduced FMN + NADP+ in the cytosol. FMN reductase (EC 1.5.1.29), encoded by 0000000.0.peg.2605 [g289].
- L-aspartate(1-) + H+ → beta-alanine + CO2 in the cytosol. aspartate 1-decarboxylase (EC 4.1.1.15), encoded by 0000000.0.peg.1782 [g127].
- beta-alanine + ATP + (R)-Pantoate → AMP + H+ + (R)-Pantothenate + Diphosphate in the cytosol. pantothenate synthase (EC 6.3.2.1), encoded by 0000000.0.peg.1781 [g557].
- ATP + (R)-Pantothenate → D-4'-Phosphopantothenate + ADP + H+ in the cytosol. pantothenate kinase (EC 2.7.1.33), encoded by 0000000.0.peg.1867 [g606].
- L-aspartate(1-) + Fumarate → H+ + Iminoaspartate + Succinate in the cytosol. L-aspartate oxidase (EC 1.4.3.16), no gene assigned.
- Dihydroxyacetone phosphate + Iminoaspartate → 2 H2O + phosphate + quinolinate(2-) in the cytosol. quinolinate synthase (EC 4.1.99.-), encoded by 0000000.0.peg.344 [g638].
- 2 H+ + 5-Phospho-alpha-D-ribose 1-diphosphate + quinolinate(2-) → CO2 + Nicotinate D-ribonucleotide + Diphosphate in the cytosol. nicotinate-nucleotide diphosphorylase (carboxylating) (EC 2.4.2.19), encoded by 0000000.0.peg.2236 [g529].
- L-aspartate(1-) + O2 → Hydrogen peroxide + H+ + Iminoaspartate in the cytosol. L-aspartate oxidase (EC 1.4.3.16), encoded by 0000000.0.peg.290 [g133].
- ATP + Cobinamide + H+ ⇌ Adenosyl cobinamide + triphosphate(5-) in the cytosol. Cobinamide adenyltransferase (EC 2.5.1.17), encoded by 0000000.0.peg.707 [g173].
- ATP + Cob(I)alamin + H+ ⇌ Adenosylcobalamin + triphosphate(5-) in the cytosol. cob(I)alamin adenosyltransferase (EC 2.5.1.17), encoded by 0000000.0.peg.707 [g173].
- D-ribulose 5-phosphate(2-) → 3,4-dihydroxy-2-butanone 4-phosphate + Formate + H+ in the cytosol. 3,4-Dihydroxy-2-butanone-4-phosphate synthase (EC 4.1.99.12), encoded by 0000000.0.peg.4592 [g214].
- ATP + Dephospho-CoA → ADP + CoA + H+ in the cytosol. dephospho-CoA kinase (EC 2.7.1.24), encoded by 0000000.0.peg.3873 [g242].
- D-Erythrose 4-phosphate + H2O + NAD+ ⇌ 4-Phospho-D-erythronate + 2 H+ + NADH in the cytosol. Erythrose 4-phosphate dehydrogenase (EC 1.2.1.72), encoded by 0000000.0.peg.1762 [g257].
- 4-Phospho-D-erythronate + NAD+ ⇌ H+ + NADH + 2-Oxo-3-hydroxy-4-phosphobutanoate in the cytosol. Erythronate 4-phosphate (4per) dehydrogenase (EC 1.1.1.290), encoded by 0000000.0.peg.102 [g568].
- GTP + H2O → 7,8-dihydroneopterin 3'-triphosphate(4-) + Formate + H+ in the cytosol. GTP cyclohydrolase I (EC 3.5.4.16), encoded by 0000000.0.peg.2995 [g367].
- ATP + GTP → AMP + Guanosine 3-diphosphate 5-triphosphate + H+ in the cytosol. GTP diphosphokinase (EC 2.7.6.5), encoded by 0000000.0.peg.2825 [g368] or 0000000.0.peg.3069 [g369].
- 4-Amino-5-hydroxymethyl-2-methylpyrimidine + ATP → 4-Amino-2-methyl-5-phosphomethylpyrimidine + ADP + H+ in the cytosol. hydroxymethylpyrimidine kinase (ATP) (EC 2.7.1.49), encoded by 0000000.0.peg.4159 [g393].
- 6-hydroxymethyl dihydropterin + ATP → 6-hydroxymethyl-dihydropterin pyrophosphate + AMP + H+ in the cytosol. 6-hydroxymethyl-dihydropterin pyrophosphokinase (EC 2.7.6.3), encoded by 556258.5.peg.263 [g396] or 556258.5.peg.2888 [g397].
- chorismate ⇌ Isochorismate in the cytosol. isochorismate synthase (EC 5.4.99.6), encoded by 0000000.0.peg.4294 [g404] or 0000000.0.peg.4294 [g404].
- S-Adenosyl-L-methionine + Malonyl-CoA → S-Adenosyl-L-homocysteine + Malonyl-CoA methyl ester in the cytosol. Malonyl-CoA methyltransferase BioC (EC 2.1.1.197), no gene assigned.
- 2-C-methyl-D-erythritol 4-phosphate + CTP + H+ → 4-(cytidine 5-diphospho)-2-C-methyl-D-erythritol + Diphosphate in the cytosol. 2-C-methyl-D-erythritol 4-phosphate cytidylyltransferase (EC 2.7.7.60), encoded by 0000000.0.peg.2987 [g483] or 0000000.0.peg.3946 [g484].
- 4-(cytidine 5-diphospho)-2-C-methyl-D-erythritol + ATP → 2-phospho-4-(cytidine 5-diphospho)-2-C-methyl-D-erythritol + ADP + H+ in the cytosol. 4-(cytidine 5-diphospho)-2-C-methyl-D-erythritol kinase (EC 2.7.1.148), encoded by 0000000.0.peg.2761 [g182].
- 2-phospho-4-(cytidine 5-diphospho)-2-C-methyl-D-erythritol → 2-C-methyl-D-erythritol 2,4-cyclodiphosphate + CMP in the cytosol. 2-C-methyl-D-erythritol 2,4-cyclodiphosphate synthase (EC 4.6.1.12), encoded by 0000000.0.peg.2959 [g482].
- 2-C-methyl-D-erythritol 2,4-cyclodiphosphate + NADH → 1-hydroxy-2-methyl-2-(E)-butenyl 4-diphosphate + H2O + NAD+ in the cytosol. 2C-methyl-D-erythritol 2,4 cyclodiphosphate dehydratase (EC 1.17.7.1), encoded by 0000000.0.peg.3508 [g481].
- 1-hydroxy-2-methyl-2-(E)-butenyl 4-diphosphate + H+ + NADH → Dimethylallyl diphosphate + H2O + NAD+ in the cytosol. 1-hydroxy-2-methyl-2-(E)-butenyl 4-diphosphate reductase (dmpp) (EC 1.17.1.2), encoded by 0000000.0.peg.3230 [g241].
- Dimethylallyl diphosphate + Isopentenyl diphosphate → Geranyl diphosphate + Diphosphate in the cytosol. dimethylallyltranstransferase (EC 2.5.1.1), encoded by 0000000.0.peg.222 [g239] or 0000000.0.peg.3233 [g240].
- Geranyl diphosphate + Isopentenyl diphosphate → Farnesyl diphosphate + Diphosphate in the cytosol. geranyltranstransferase (EC 2.5.1.10), encoded by 0000000.0.peg.222 [g239] or 0000000.0.peg.3233 [g240].
- Farnesyl diphosphate + 8 Isopentenyl diphosphate → 8 Diphosphate + Undecaprenyl diphosphate in the cytosol. Undecaprenyl diphosphate synthase (EC 2.5.1.31), no gene assigned.
- Isopentenyl diphosphate ⇌ Dimethylallyl diphosphate in the cytosol. isopentenyl-diphosphate D-isomerase (EC 5.3.3.2), encoded by 0000000.0.peg.3037 [g412].
- 1-hydroxy-2-methyl-2-(E)-butenyl 4-diphosphate + H+ + NADH → H2O + Isopentenyl diphosphate + NAD+ in the cytosol. 1-hydroxy-2-methyl-2-(E)-butenyl 4-diphosphate reductase (ipdp) (EC 1.17.1.2), encoded by 0000000.0.peg.3230 [g241].
- 3-methyl-2-oxobutanoate + H2O + 5,10-Methylenetetrahydrofolate → 2-Dehydropantoate + 5,6,7,8-Tetrahydrofolate in the cytosol. 3-methyl-2-oxobutanoate hydroxymethyltransferase (EC 2.1.2.11), encoded by 0000000.0.peg.2823 [g505].
- ATP + NAD+ → ADP + H+ + NADP+ in the cytosol. NAD kinase (EC 2.7.1.23), encoded by 0000000.0.peg.2981 [g519].
- ATP + Deamino-NAD+ + Ammonium → AMP + H+ + NAD+ + Diphosphate in the cytosol. NAD synthase (nh3) (EC 6.3.1.5), encoded by 0000000.0.peg.1294 [g520].
- N-((R)-4-Phosphopantothenoyl)-L-cysteine + H+ → CO2 + Pantetheine 4'-phosphate in the cytosol. phosphopantothenoylcysteine decarboxylase (EC 4.1.1.36), encoded by 0000000.0.peg.2460 [g609].
- H2O + Guanosine 3,5-bis(diphosphate) → GDP + Diphosphate in the cytosol. guanosine-3,5-bis(diphosphate) 3-diphosphatase (EC 3.1.7.2), encoded by 0000000.0.peg.3069 [g369].
- ATP + Pyridoxamine → ADP + H+ + Pyridoxamine 5'-phosphate in the cytosol. pyridoxamine kinase (EC 4.2.3.12), encoded by 0000000.0.peg.1932 [g636].
- ATP + Pyridoxal → ADP + H+ + Pyridoxal 5'-phosphate in the cytosol. pyridoxal kinase (EC 1.4.3.6), encoded by 0000000.0.peg.1932 [g636].
- ATP + Pyridoxine → ADP + H+ + Pyridoxine 5'-phosphate in the cytosol. pyridoxine kinase (EC 3.4.2.1), encoded by 0000000.0.peg.1932 [g636].
- 2-Succinyl-6-hydroxy-2,4-cyclohexadiene-1-carboxylate → H2O + o-Succinylbenzoate in the cytosol. O-succinylbenzoate-CoA synthase (EC 4.2.1.-), encoded by 0000000.0.peg.4297 [g669].
- ATP + CoA + o-Succinylbenzoate → AMP + Diphosphate + O-Succinylbenzoyl-CoA in the cytosol. o-succinylbenzoate-CoA ligase (EC 6.2.1.26), encoded by 0000000.0.peg.4298 [g668].
- O-Succinylbenzoyl-CoA → CoA + 1,4-Dihydroxy-2-naphthoate in the cytosol. naphthoate synthase (EC 4.1.3.36), encoded by 0000000.0.peg.4296 [g534].
- 1,4-Dihydroxy-2-naphthoate + H+ + all-trans-Octaprenyl diphosphate → 2-Demethylmenaquinol 8 + CO2 + Diphosphate in the cytosol. 1,4-dihydroxy-2-naphthoate octaprenyltransferase (EC 2.5.1.74), encoded by 0000000.0.peg.3344 [g228].